Cholesterol metabolism in Helicobacter pylori NQ4228
Subsystem of AGORA2 Helicobacter pylori NQ4228, a genome-scale metabolic model of Helicobacter pylori NQ4228, version 2.01. It holds 3 reactions and 2 genes.
Reactions are grouped by the subsystem they have in other AGORA2 strains.

- Dimethylallyl diphosphate + Isopentenyl diphosphate => Geranyl diphosphate + Diphosphate in the cytoplasm. Dimethylallyltranstransferase (EC 2.5.1.1), encoded by unknown genes and DV45_RS05055. Rhea 22411; KEGG R01658; MetaNetX MNXR97512.
- Geranyl diphosphate + Isopentenyl diphosphate => Farnesyl diphosphate + Diphosphate in the cytoplasm. Geranyltranstransferase (EC 2.5.1.10), encoded by (unknown gene and DV45_RS05055 and unknown genes or DV45_RS05055. Rhea 19364; KEGG R02003; MetaNetX MNXR99634.
- Farnesyl diphosphate + Isopentenyl diphosphate => Diphosphate + trans,trans,cis-Geranylgeranyl diphosphate in the cytoplasm. Farnesyltranstransferase (Trans, Trans, Cis-Geranylgeranyl Diphosphate-Generating) (EC 2.5.1.-), encoded by DV45_RS09245. MetaNetX MNXR99666.

Genes: DV45_RS05055, DV45_RS09245